Metabolite Repair in an organism or community that the file does not name
Subsystem of SRR9205668.asm1 (Gibbons-Lab/2021_microbiome_course_data), a genome-scale metabolic model of an organism or community that the file does not name. It holds 8 reactions and 1 gene.
The model file names no subsystems; reactions are grouped by the subsystem or pathway that their identifiers have in BiGG, VMH, KEGG or MetaCyc, so a group may be only a fragment of its pathway.

1. NADH hydratase
   H2O + NADH -> (R)-NADHX  (cytosol)
   Genes: k141_35_119 (can also be spontaneous)

2. NADHX epimerase
   Adenosine 5'-(3-{5-[(2S)-5-carbamoyl-2-hydroxy-3,4-dihydropyridin-1-yl]-5-deoxy-?-D-ribofuranosyl} dihydrogen diphosphate) <-> (R)-NADHX  (cytosol)

3. NADH hydratase
   H2O + NADH -> Adenosine 5'-(3-{5-[(2S)-5-carbamoyl-2-hydroxy-3,4-dihydropyridin-1-yl]-5-deoxy-?-D-ribofuranosyl} dihydrogen diphosphate)  (cytosol)
   Genes: k141_35_119 (can also be spontaneous)

4. NADHX dehydratase
   ADP + Adenosine 5'-(3-{5-[(2S)-5-carbamoyl-2-hydroxy-3,4-dihydropyridin-1-yl]-5-deoxy-?-D-ribofuranosyl} dihydrogen diphosphate) -> AMP + H+ + NADH + Phosphate  (cytosol)

5. NADPH hydratase
   H2O + NADPH -> (R)-NADPHX  (cytosol)
   Genes: k141_35_119 (can also be spontaneous)

6. NADPHX epimerase
   (R)-NADPHX <-> (S)-NADPHX  (cytosol)

7. NADPHX dehydratase
   ADP + (S)-NADPHX -> AMP + H+ + NADPH + Phosphate  (cytosol)

8. NADPH hydratase
   H2O + NADPH -> (S)-NADPHX  (cytosol)
   Genes: k141_35_119 (can also be spontaneous)